Pathway: Chlorocyclohexane and chlorobenzene degradation - Marinomonas sp. THO17
KEGG pathway math00361
Organism: Marinomonas sp. THO17 (Prokaryotes > Bacteria > other Gammaproteobacteria > Marinomonas)
Derived from the reference map by orthology, which does not show that the pathway is active here.
Only part of this genome's gene assignments is listed here.
Class: Metabolism > Xenobiotics biodegradation and metabolism

Reactions
  2,5-Dichloro-carboxymethylenebut-2-en-4-olide => 2,5-Dichloro-4-oxohex-2-enedioate. 2,5-Dichloro-carboxymethylenebut-2-en-4-olide + H2O <=> 2,5-Dichloro-4-oxohex-2-enedioate (R06835, EC 3.1.1.45). Catalysed by carboxymethylenebutenolidase: THO17_13140.
  Chloroacetic acid => Glycolate. Chloroacetic acid + H2O <=> Glycolate + Hydrochloric acid (R05287, EC 3.8.1.2). Catalysed by 2-haloacid dehalogenase: THO17_33200.
  cis-2-Chloro-4-carboxymethylenebut-2-en-1,4-olide => 2-Chloromaleylacetate. cis-2-Chloro-4-carboxymethylenebut-2-en-1,4-olide + H2O <=> 2-Chloromaleylacetate (R05511, EC 3.1.1.45). Catalysed by carboxymethylenebutenolidase: THO17_13140.
  trans-4-Carboxymethylenebut-2-en-4-olide => 2-Maleylacetate. trans-4-Carboxymethylenebut-2-en-4-olide + H2O <=> 2-Maleylacetate (R06838, EC 3.1.1.45). Catalysed by carboxymethylenebutenolidase: THO17_13140.
  4-Chlorocatechol => 3-Chloro-cis,cis-muconate. 4-Chlorocatechol + Oxygen <=> 3-Chloro-cis,cis-muconate (R04258, EC 1.13.11.1). Catalysed by catechol 1,2-dioxygenase: catA (THO17_20170).
  cis-4-Carboxymethylenebut-2-en-4-olide => 2-Maleylacetate. cis-4-Carboxymethylenebut-2-en-4-olide + H2O <=> 2-Maleylacetate (R03893, EC 3.1.1.45). Catalysed by carboxymethylenebutenolidase: THO17_13140.
  Protoanemonin => cis-Acetylacrylate. Protoanemonin + H2O <=> cis-Acetylacrylate (R05510, EC 3.1.1.45). Catalysed by carboxymethylenebutenolidase: THO17_13140.
  Tetrachlorocatechol => Tetrachloro-cis,cis-muconate. Tetrachlorocatechol + Oxygen <=> Tetrachloro-cis,cis-muconate (R09134, EC 1.13.11.1). Catalysed by catechol 1,2-dioxygenase: catA.
  2,3,5-Trichlorodienelactone => 2,3,5-Trichloromaleylacetate. 2,3,5-Trichlorodienelactone + H2O <=> 2,3,5-Trichloromaleylacetate (R09136, EC 3.1.1.45). Catalysed by carboxymethylenebutenolidase: THO17_13140.
